Fatty acid metabolism - Halomonas sp. RT37
KEGG pathway hart01212
Organism: Halomonas sp. RT37
Projected from a reference pathway through KEGG orthologs, so not all of it need apply to this organism.
Only part of this genome's gene assignments is listed here.
Class: Pathway map

beta-Oxidation (module M00087, complete in this genome):
Step 1: Palmitoyl-CoA => trans-Hexadec-2-enoyl-CoA. Reaction R01279.
Step 2: trans-Hexadec-2-enoyl-CoA <=> (S)-3-Hydroxyhexadecanoyl-CoA. (S)-3-Hydroxyhexadecanoyl-CoA <=> trans-Hexadec-2-enoyl-CoA + H2O (R04738, EC 4.2.1.17). Catalysed by 3-hydroxyacyl-CoA dehydrogenase / enoyl-CoA hydratase / 3-hydroxybutyryl-CoA epimerase / enoyl-CoA isomerase: fadB (NFG58_14760).
Step 3: (S)-3-Hydroxyhexadecanoyl-CoA <=> 3-Oxopalmitoyl-CoA. (S)-3-Hydroxyhexadecanoyl-CoA + NAD+ <=> 3-Oxopalmitoyl-CoA + NADH + H+ (R04737, EC 1.1.1.35). Catalysed by 3-hydroxyacyl-CoA dehydrogenase / enoyl-CoA hydratase / 3-hydroxybutyryl-CoA epimerase / enoyl-CoA isomerase: fadB.
Step 4: 3-Oxopalmitoyl-CoA <=> Tetradecanoyl-CoA + Acetyl-CoA. Tetradecanoyl-CoA + Acetyl-CoA <=> CoA + 3-Oxopalmitoyl-CoA (R03991, EC 2.3.1.16). Catalysed by acetyl-CoA acyltransferase: fadA (NFG58_14755).
Step 5: Tetradecanoyl-CoA => trans-Tetradec-2-enoyl-CoA. Reaction R03990.
Step 6: trans-Tetradec-2-enoyl-CoA <=> (S)-3-Hydroxytetradecanoyl-CoA. (S)-3-Hydroxytetradecanoyl-CoA <=> trans-Tetradec-2-enoyl-CoA + H2O (R04740, EC 4.2.1.17). Catalysed by 3-hydroxyacyl-CoA dehydrogenase / enoyl-CoA hydratase / 3-hydroxybutyryl-CoA epimerase / enoyl-CoA isomerase: fadB.
Step 7: (S)-3-Hydroxytetradecanoyl-CoA <=> 3-Oxotetradecanoyl-CoA. (S)-3-Hydroxytetradecanoyl-CoA + NAD+ <=> 3-Oxotetradecanoyl-CoA + NADH (R04739, EC 1.1.1.35). Catalysed by 3-hydroxyacyl-CoA dehydrogenase / enoyl-CoA hydratase / 3-hydroxybutyryl-CoA epimerase / enoyl-CoA isomerase: fadB.
Step 8: 3-Oxotetradecanoyl-CoA <=> Lauroyl-CoA + Acetyl-CoA. Lauroyl-CoA + Acetyl-CoA <=> CoA + 3-Oxotetradecanoyl-CoA (R03858, EC 2.3.1.16). Catalysed by acetyl-CoA acyltransferase: fadA.
Step 9: Lauroyl-CoA => 2-trans-Dodecenoyl-CoA. Reaction R03857.
Step 10: 2-trans-Dodecenoyl-CoA <=> (S)-3-Hydroxydodecanoyl-CoA. (S)-3-Hydroxydodecanoyl-CoA <=> 2-trans-Dodecenoyl-CoA + H2O (R04170, EC 4.2.1.17). Catalysed by 3-hydroxyacyl-CoA dehydrogenase / enoyl-CoA hydratase / 3-hydroxybutyryl-CoA epimerase / enoyl-CoA isomerase: fadB.
Step 11: (S)-3-Hydroxydodecanoyl-CoA <=> 3-Oxododecanoyl-CoA. (S)-3-Hydroxydodecanoyl-CoA + NAD+ <=> 3-Oxododecanoyl-CoA + NADH + H+ (R04741, EC 1.1.1.35). Catalysed by 3-hydroxyacyl-CoA dehydrogenase / enoyl-CoA hydratase / 3-hydroxybutyryl-CoA epimerase / enoyl-CoA isomerase: fadB.
Step 12: 3-Oxododecanoyl-CoA <=> Decanoyl-CoA + Acetyl-CoA. Decanoyl-CoA + Acetyl-CoA <=> CoA + 3-Oxododecanoyl-CoA (R04742, EC 2.3.1.16). Catalysed by acetyl-CoA acyltransferase: fadA.
Step 13: Decanoyl-CoA => trans-Dec-2-enoyl-CoA. Reaction R04754.
Step 14: trans-Dec-2-enoyl-CoA <=> (S)-Hydroxydecanoyl-CoA. (S)-Hydroxydecanoyl-CoA <=> trans-Dec-2-enoyl-CoA + H2O (R04744, EC 4.2.1.17). Catalysed by 3-hydroxyacyl-CoA dehydrogenase / enoyl-CoA hydratase / 3-hydroxybutyryl-CoA epimerase / enoyl-CoA isomerase: fadB.
Step 15: (S)-Hydroxydecanoyl-CoA <=> 3-Oxodecanoyl-CoA. Reaction R04743.
Step 16: 3-Oxodecanoyl-CoA <=> Octanoyl-CoA + Acetyl-CoA. Octanoyl-CoA + Acetyl-CoA <=> CoA + 3-Oxodecanoyl-CoA (R03778, EC 2.3.1.16). Catalysed by acetyl-CoA acyltransferase: fadA.
Step 17: Octanoyl-CoA => trans-Oct-2-enoyl-CoA. Reaction R03777.
Step 18: trans-Oct-2-enoyl-CoA <=> (S)-3-Hydroxyoctanoyl-CoA. (S)-3-Hydroxyoctanoyl-CoA <=> trans-Oct-2-enoyl-CoA + H2O (R04746, EC 4.2.1.17). Catalysed by 3-hydroxyacyl-CoA dehydrogenase / enoyl-CoA hydratase / 3-hydroxybutyryl-CoA epimerase / enoyl-CoA isomerase: fadB.
Step 19: (S)-3-Hydroxyoctanoyl-CoA <=> 3-Oxooctanoyl-CoA. (S)-3-Hydroxyoctanoyl-CoA + NAD+ <=> 3-Oxooctanoyl-CoA + NADH + H+ (R04745, EC 1.1.1.35). Catalysed by 3-hydroxyacyl-CoA dehydrogenase / enoyl-CoA hydratase / 3-hydroxybutyryl-CoA epimerase / enoyl-CoA isomerase: fadB.
Step 20: 3-Oxooctanoyl-CoA <=> Hexanoyl-CoA + Acetyl-CoA. Hexanoyl-CoA + Acetyl-CoA <=> CoA + 3-Oxooctanoyl-CoA (R04747, EC 2.3.1.16). Catalysed by acetyl-CoA acyltransferase: fadA.
Step 21: Hexanoyl-CoA => trans-Hex-2-enoyl-CoA. Reaction R04751.
Step 22: trans-Hex-2-enoyl-CoA <=> (S)-Hydroxyhexanoyl-CoA. (S)-Hydroxyhexanoyl-CoA <=> trans-Hex-2-enoyl-CoA + H2O (R04749, EC 4.2.1.17). Catalysed by 3-hydroxyacyl-CoA dehydrogenase / enoyl-CoA hydratase / 3-hydroxybutyryl-CoA epimerase / enoyl-CoA isomerase: fadB.
Step 23: (S)-Hydroxyhexanoyl-CoA <=> 3-Oxohexanoyl-CoA. (S)-Hydroxyhexanoyl-CoA + NAD+ <=> 3-Oxohexanoyl-CoA + NADH + H+ (R04748, EC 1.1.1.35). Catalysed by 3-hydroxyacyl-CoA dehydrogenase / enoyl-CoA hydratase / 3-hydroxybutyryl-CoA epimerase / enoyl-CoA isomerase: fadB.
Step 24: 3-Oxohexanoyl-CoA <=> Butanoyl-CoA + Acetyl-CoA. Acetyl-CoA + Butanoyl-CoA <=> CoA + 3-Oxohexanoyl-CoA (R01177, EC 2.3.1.16). Catalysed by acetyl-CoA acyltransferase: fadA.
Step 25: Butanoyl-CoA <=> Crotonoyl-CoA. Reaction R01175.
Step 26: Crotonoyl-CoA <=> (S)-3-Hydroxybutanoyl-CoA. (S)-3-Hydroxybutanoyl-CoA <=> Crotonoyl-CoA + H2O (R03026, EC 4.2.1.17). Catalysed by 3-hydroxyacyl-CoA dehydrogenase / enoyl-CoA hydratase / 3-hydroxybutyryl-CoA epimerase / enoyl-CoA isomerase: fadB.
Step 27: (S)-3-Hydroxybutanoyl-CoA <=> Acetoacetyl-CoA. (S)-3-Hydroxybutanoyl-CoA + NAD+ <=> Acetoacetyl-CoA + NADH + H+ (R01975, EC 1.1.1.35). Catalysed by 3-hydroxyacyl-CoA dehydrogenase / enoyl-CoA hydratase / 3-hydroxybutyryl-CoA epimerase / enoyl-CoA isomerase: fadB.
Step 28: Acetoacetyl-CoA <=> Acetyl-CoA. 2 Acetyl-CoA <=> CoA + Acetoacetyl-CoA (R00238, EC 2.3.1.16). Catalysed by acetyl-CoA acyltransferase: fadA.

Further reactions:
- Acetyl-[acyl-carrier protein] + Malonyl-[acyl-carrier protein] => Acetoacetyl-[acp]. Acetyl-[acyl-carrier protein] + Malonyl-[acyl-carrier protein] <=> Acetoacetyl-[acp] + CO2 + Acyl-carrier protein (R04355, EC 2.3.1.179, 2.3.1.41). Catalysed by 3-oxoacyl-[acyl-carrier-protein] synthase I: fabB (NFG58_19040); 3-oxoacyl-[acyl-carrier-protein] synthase II: fabF (NFG58_07845).
- (3R)-3-Hydroxybutanoyl-[acyl-carrier protein] => But-2-enoyl-[acyl-carrier protein]. (3R)-3-Hydroxybutanoyl-[acyl-carrier protein] <=> But-2-enoyl-[acyl-carrier protein] + H2O (R04428, EC 4.2.1.59). Catalysed by 3-hydroxyacyl-[acyl-carrier protein] dehydratase / trans-2-decenoyl-[acyl-carrier protein] isomerase: fabA (NFG58_19035).
- Butyryl-[acp] + Malonyl-[acyl-carrier protein] => 3-Oxohexanoyl-[acp]. Butyryl-[acp] + Malonyl-[acyl-carrier protein] <=> 3-Oxohexanoyl-[acp] + CO2 + Acyl-carrier protein (R04952, EC 2.3.1.179, 2.3.1.41). Catalysed by 3-oxoacyl-[acyl-carrier-protein] synthase I: fabB; 3-oxoacyl-[acyl-carrier-protein] synthase II: fabF.
- (3R)-3-Hydroxyhexanoyl-[acyl-carrier protein] => trans-Hex-2-enoyl-[acp]. (3R)-3-Hydroxyhexanoyl-[acyl-carrier protein] <=> trans-Hex-2-enoyl-[acp] + H2O (R04954, EC 4.2.1.59). Catalysed by 3-hydroxyacyl-[acyl-carrier protein] dehydratase / trans-2-decenoyl-[acyl-carrier protein] isomerase: fabA.
- Hexanoyl-[acp] + Malonyl-[acyl-carrier protein] => 3-Oxooctanoyl-[acp]. Hexanoyl-[acp] + Malonyl-[acyl-carrier protein] <=> 3-Oxooctanoyl-[acp] + CO2 + Acyl-carrier protein (R04957, EC 2.3.1.179, 2.3.1.41). Catalysed by 3-oxoacyl-[acyl-carrier-protein] synthase I: fabB; 3-oxoacyl-[acyl-carrier-protein] synthase II: fabF.
- (3R)-3-Hydroxyoctanoyl-[acyl-carrier protein] => trans-Oct-2-enoyl-[acp]. (3R)-3-Hydroxyoctanoyl-[acyl-carrier protein] <=> trans-Oct-2-enoyl-[acp] + H2O (R04537, EC 4.2.1.59). Catalysed by 3-hydroxyacyl-[acyl-carrier protein] dehydratase / trans-2-decenoyl-[acyl-carrier protein] isomerase: fabA.
- Octanoyl-[acp] + Malonyl-[acyl-carrier protein] => 3-Oxodecanoyl-[acp]. Octanoyl-[acp] + Malonyl-[acyl-carrier protein] <=> 3-Oxodecanoyl-[acp] + CO2 + Acyl-carrier protein (R04960, EC 2.3.1.179, 2.3.1.41). Catalysed by 3-oxoacyl-[acyl-carrier-protein] synthase I: fabB; 3-oxoacyl-[acyl-carrier-protein] synthase II: fabF.
- (3R)-3-Hydroxydecanoyl-[acyl-carrier protein] => trans-Dec-2-enoyl-[acp]. (3R)-3-Hydroxydecanoyl-[acyl-carrier protein] <=> trans-Dec-2-enoyl-[acp] + H2O (R04535, EC 4.2.1.59). Catalysed by 3-hydroxyacyl-[acyl-carrier protein] dehydratase / trans-2-decenoyl-[acyl-carrier protein] isomerase: fabA.
- Decanoyl-[acp] + Malonyl-[acyl-carrier protein] => 3-Oxododecanoyl-[acp]. Decanoyl-[acp] + Malonyl-[acyl-carrier protein] <=> 3-Oxododecanoyl-[acp] + CO2 + Acyl-carrier protein (R04963, EC 2.3.1.179, 2.3.1.41). Catalysed by 3-oxoacyl-[acyl-carrier-protein] synthase I: fabB; 3-oxoacyl-[acyl-carrier-protein] synthase II: fabF.
- (3R)-3-Hydroxydodecanoyl-[acyl-carrier protein] => trans-Dodec-2-enoyl-[acp]. (3R)-3-Hydroxydodecanoyl-[acyl-carrier protein] <=> trans-Dodec-2-enoyl-[acp] + H2O (R04965, EC 4.2.1.59). Catalysed by 3-hydroxyacyl-[acyl-carrier protein] dehydratase / trans-2-decenoyl-[acyl-carrier protein] isomerase: fabA.
- Dodecanoyl-[acyl-carrier protein] + Malonyl-[acyl-carrier protein] => 3-Oxotetradecanoyl-[acp]. Dodecanoyl-[acyl-carrier protein] + Malonyl-[acyl-carrier protein] <=> 3-Oxotetradecanoyl-[acp] + CO2 + Acyl-carrier protein (R04726, EC 2.3.1.179, 2.3.1.41). Catalysed by 3-oxoacyl-[acyl-carrier-protein] synthase I: fabB; 3-oxoacyl-[acyl-carrier-protein] synthase II: fabF.
- (3R)-3-Hydroxytetradecanoyl-[acyl-carrier protein] => trans-Tetradec-2-enoyl-[acp]. (3R)-3-Hydroxytetradecanoyl-[acyl-carrier protein] <=> trans-Tetradec-2-enoyl-[acp] + H2O (R04568, EC 4.2.1.59). Catalysed by 3-hydroxyacyl-[acyl-carrier protein] dehydratase / trans-2-decenoyl-[acyl-carrier protein] isomerase: fabA.
- Tetradecanoyl-[acp] + Malonyl-[acyl-carrier protein] => 3-Oxohexadecanoyl-[acp]. Tetradecanoyl-[acp] + Malonyl-[acyl-carrier protein] <=> 3-Oxohexadecanoyl-[acp] + CO2 + Acyl-carrier protein (R04968, EC 2.3.1.179, 2.3.1.41). Catalysed by 3-oxoacyl-[acyl-carrier-protein] synthase I: fabB; 3-oxoacyl-[acyl-carrier-protein] synthase II: fabF.
- (3R)-3-Hydroxypalmitoyl-[acyl-carrier protein] => trans-Hexadec-2-enoyl-[acp]. (3R)-3-Hydroxypalmitoyl-[acyl-carrier protein] <=> trans-Hexadec-2-enoyl-[acp] + H2O (R04544, EC 4.2.1.59). Catalysed by 3-hydroxyacyl-[acyl-carrier protein] dehydratase / trans-2-decenoyl-[acyl-carrier protein] isomerase: fabA.
- Acetyl-CoA => Malonyl-CoA. ATP + Acetyl-CoA + HCO3- <=> ADP + Orthophosphate + Malonyl-CoA (R00742, EC 6.4.1.2). Catalysed by acetyl-CoA carboxylase, biotin carboxylase subunit: accC (NFG58_12485); acetyl-CoA carboxylase carboxyl transferase subunit beta: accD (NFG58_12035).
- Hexadecanoyl-[acp] => 3-Oxostearoyl-[acp]. Hexadecanoyl-[acp] + Malonyl-[acyl-carrier protein] <=> 3-Oxostearoyl-[acp] + Acyl-carrier protein + CO2 (R07762, EC 2.3.1.179, 2.3.1.41). Catalysed by 3-oxoacyl-[acyl-carrier-protein] synthase I: fabB; 3-oxoacyl-[acyl-carrier-protein] synthase II: fabF.

Modules complete in this genome:
- beta-Oxidation (M00087)
